agita_genomic (mishakula-group/Dechloromonas_agitata_GSM): 2-oxoglutarate decarboxylation to succinyl-CoA
Organism: an organism or community that the file does not name
13 reactions and 8 genes.

- NAD-c0 + Glycine-c0 + Tetrahydrofolate -> CO2-c0 + NH3-c0 + NADH-c0 + 5-10-Methylenetetrahydrofolate in the cytosol. glycine synthase (EC 1.4.4.2), encoded by NZ_KI912532_1_2403651_2400784 or NZ_KI912532_1_2245045_2246496 or NZ_KI912532_1_2405284_2404199 or NZ_KI912532_1_454622_456052. KEGG R01221; MetaNetX MNXR100330.
- NAD-c0 + Dihydrolipoamide-c0 <-> H+-c0 + NADH-c0 + Lipoamide-c0 in the cytosol. Dihydrolipoamide:NAD+ oxidoreductase (EC 1.8.1.4, 1.6.4.3), encoded by NZ_KI912532_1_2245045_2246496 or NZ_KI912532_1_454622_456052. KEGG R01698; MetaNetX MNXR100066.
- H+-c0 + TPP-c0 + 2-Oxoglutarate-c0 -> CO2-c0 + 3-Carboxy-1-hydroxypropyl-ThPP-c0 in the cytosol. R00621 (EC 1.2.4.2), encoded by NZ_KI912532_1_2240874_2243702. KEGG R00621; MetaNetX MNXR105310.
- 3-Carboxy-1-hydroxypropyl-ThPP-c0 + Lipoamide-c0 <-> TPP-c0 + S-Succinyldihydrolipoamide-c0 in the cytosol. 3-Carboxy-1-hydroxypropyl-ThPP:lipoamde (EC 1.2.4.2), encoded by NZ_KI912532_1_2240874_2243702.
- Succinyl-CoA-c0 + Dihydrolipoamide-c0 <-> CoA-c0 + S-Succinyldihydrolipoamide-c0 in the cytosol. succinyl-CoA:enzyme N6-(dihydrolipoyl)lysine S-succinyltransferase (EC 2.3.1.61), encoded by NZ_KI912532_1_2243754_2244965.
- Pyruvate-c0 + NAD-c0 + CoA-c0 -> CO2-c0 + NADH-c0 + Acetyl-CoA-c0 in the cytosol. pyruvate:NAD+ 2-oxidoreductase (CoA-acetylating) (EC 1.2.4.1), encoded by NZ_KI912532_1_1383531_1382638 or NZ_KI912532_1_2245045_2246496 or NZ_KI912532_1_453056_454255 or NZ_KI912532_1_454622_456052. KEGG R00209; MetaNetX MNXR102425.
- NAD-c0 + Dihydrolipolprotein-c0 <-> H+-c0 + NADH-c0 + Lipoylprotein-c0 in the cytosol. dihydrolipoylprotein:NAD+ oxidoreductase (EC 1.8.1.4, 1.6.4.3), encoded by NZ_KI912532_1_2245045_2246496 or NZ_KI912532_1_454622_456052. KEGG R03815; MetaNetX MNXR100069.
- H+-c0 + 2-Oxoglutarate-c0 + Lipoamide-c0 -> CO2-c0 + S-Succinyldihydrolipoamide-c0 in the cytosol. 2-oxoglutarate:[dihydrolipoyllysine-residue succinyltransferase]-lipoyllysine 2-oxidoreductase (decarboxylating, acceptor-succinylating) (EC 1.2.4.2), encoded by NZ_KI912532_1_2240874_2243702.
- H+-c0 + NAD-c0 + CoA-c0 + 2-Oxoadipate-c0 -> CO2-c0 + NADH-c0 + Glutaryl-CoA-c0 in the cytosol. 2-oxoadipate dehydrogenase complex (EC 1.2.4.2), encoded by NZ_KI912532_1_2240874_2243702 or NZ_KI912532_1_2243754_2244965 or NZ_KI912532_1_2245045_2246496 or NZ_KI912532_1_454622_456052. KEGG R01933; MetaNetX MNXR94818.
- Dihydrolipoamide-c0 + Glutaryl-CoA-c0 <-> H+-c0 + CoA-c0 + S-Glutaryldihydrolipoamide-c0 in the cytosol. Glutaryl-CoA:dihydrolipoamide S-succinyltransferase (EC 2.3.1.61), encoded by NZ_KI912532_1_2243754_2244965.
- NAD-c0 + 2-Oxoglutarate-c0 + CoA-c0 -> CO2-c0 + NADH-c0 + Succinyl-CoA-c0 in the cytosol. 2-Oxoglutarate dehydrogenase complex (EC 1.2.4.2), encoded by NZ_KI912532_1_2240874_2243702 or NZ_KI912532_1_2243754_2244965 or NZ_KI912532_1_2245045_2246496 or NZ_KI912532_1_454622_456052. KEGG R08549; MetaNetX MNXR95655.
- NAD-c0 + Dihydrolipoamide-E <-> H+-c0 + NADH-c0 + Enzyme N6-(lipoyl)lysine in the cytosol. enzyme N6-(dihydrolipoyl)lysine:NAD+ oxidoreductase (EC 1.8.1.4, 1.6.4.3), encoded by NZ_KI912532_1_2245045_2246496 or NZ_KI912532_1_454622_456052.
- H+-c0 + Lipoamide-c0 + 2-Oxoadipate-c0 -> CO2-c0 + S-Glutaryldihydrolipoamide-c0 in the cytosol. 2-Oxoadipate:lipoamde 2-oxidoreductase(decarboxylating and (EC 1.2.4.2), encoded by NZ_KI912532_1_2240874_2243702.